NAD Metabolism in an organism or community that the file does not name
Subsystem of SRR9274781.asm1 (Gibbons-Lab/2021_microbiome_course_data), a genome-scale metabolic model of an organism or community that the file does not name. It holds 6 reactions and 4 genes.
The model file names no subsystems; reactions are grouped by the subsystem or pathway that their identifiers have in BiGG, VMH, KEGG or MetaCyc, so a group may be only a fragment of its pathway.

reaction | equation | compartment | EC | gene rule | PMID
Deamino-NAD+ nucleotidohydrolase | Deamino-NAD+ + H2O -> AMP + 2 H+ + Nicotinate D-ribonucleotide | cytosol | 3.6.1.22, 3.6.1.9 | k141_2862_55 | -
5'-nucleotidase | H2O + Nicotinate D-ribonucleotide -> Nicotinate D-ribonucleoside + Phosphate | cytosol | 3.1.3.-, 3.1.3.5 | k141_3257_236 | -
Nicotinate-mononucleotide adenylyltransferase | ATP + Deamino-NAD+ + L-Glutamine + H2O -> AMP + L-Glutamate + H+ + Nicotinamide adenine dinucleotide + Diphosphate | cytosol | 6.3.5.1 | k141_1855_25 | -
Nicotinamide ribonucleotide phosphohydrolase | H2O + NMN -> Phosphate + N Ribosylnicotinamide | cytosol | 3.1.3.-, 3.1.3.5 | k141_3257_236 | -
Purine nucleoside phosphorylase | Phosphate + N Ribosylnicotinamide <-> H+ + Nicotinamide + Alpha-D-Ribose 1-phosphate | cytosol | 2.4.2.1 | k141_1974_13 | -
Nucleotide phosphatase | H+ + Nicotinate + Alpha-D-Ribose 1-phosphate -> Nicotinate D-ribonucleoside + Phosphate | cytosol | 2.4.2.1 | k141_1974_13 | -